Geraniol degradation in Streptococcus agalactiae STIR CD 26
Subsystem of AGORA2 Streptococcus agalactiae STIR CD 26, a genome-scale metabolic model of Streptococcus agalactiae STIR CD 26, version 2.01. It holds 3 reactions and 5 genes.

1. geranial:NAD+ oxidoreductase (GRNLOR)
   H2O + NAD+ + trans-Citral ⇌ Geranic acid + 2 H+ + NADH  (cytosol)
   Genes: SAG0130_RS112090 or WP_000542450.1

2. 3-hydroxy-5-methylhex-4-enoyl-CoA:NAD+ oxidoreductase (HMHOR)
   3-Hydroxy-5-methylhex-4-enoyl-CoA + NAD+ ⇌ 5-Methyl-3-oxo-4-hexenoyl-CoA + H+ + NADH  (cytosol)
   Genes: SAG0130_RS114535

3. 3-hydroxy-3-(4-methylpent-3-en-1-yl)glutaryl-CoA acetate-lyase (HMPGCOAAL)
   3-Hydroxy-3-(4-methylpent-3-en-1-yl)glutaryl-CoA ⇌ 7-Methyl-3-oxo-6-octenoyl-CoA + Acetate  (cytosol)
   Genes: SAG0130_RS117170 or WP_000654092.1

Genes: SAG0130_RS112090, WP_000542450.1, SAG0130_RS114535, SAG0130_RS117170, WP_000654092.1